Psychrobacter_sp__A36_bc80__testmultiplegenomes_RAST_fbamodel_SEED_model (TheMEMOLab/SalmonMicrobialGenomeAtlas_SMGA): Reactions with no subsystem (part 3 of 3)
Organism: Psychrobacter sp.
315 reactions and 286 genes.

211. Protein biosynthesis
   -> Protein biosynthesis  (cytosol_0)
   Genes: (Psychrobacter_sp._A36_bc80__testmultiplegenomes.RAST.CDS.3780 and Psychrobacter_sp._A36_bc80__testmultiplegenomes.RAST.CDS.1988 and Psychrobacter_sp._A36_bc80__testmultiplegenomes.RAST.CDS.576 and Psychrobacter_sp._A36_bc80__testmultiplegenomes.RAST.CDS.3774 and Psychrobacter_sp._A36_bc80__testmultiplegenomes.RAST.CDS.3775 and Psychrobacter_sp._A36_bc80__testmultiplegenomes.RAST.CDS.3790 and Psychrobacter_sp._A36_bc80__testmultiplegenomes.RAST.CDS.3783 and Psychrobacter_sp._A36_bc80__testmultiplegenomes.RAST.CDS.3192 and Psychrobacter_sp._A36_bc80__testmultiplegenomes.RAST.CDS.3781 and Psychrobacter_sp._A36_bc80__testmultiplegenomes.RAST.CDS.3801 and Psychrobacter_sp._A36_bc80__testmultiplegenomes.RAST.CDS.3760 and Psychrobacter_sp._A36_bc80__testmultiplegenomes.RAST.CDS.3357 and Psychrobacter_sp._A36_bc80__testmultiplegenomes.RAST.CDS.3789 and Psychrobacter_sp._A36_bc80__testmultiplegenomes.RAST.CDS.1548 and Psychrobacter_sp._A36_bc80__testmultiplegenomes.RAST.CDS.1109 and Psychrobacter_sp._A36_bc80__testmultiplegenomes.RAST.CDS.693 and Psychrobacter_sp._A36_bc80__testmultiplegenomes.RAST.CDS.1107 and Psychrobacter_sp._A36_bc80__testmultiplegenomes.RAST.CDS.2383 and Psychrobacter_sp._A36_bc80__testmultiplegenomes.RAST.CDS.935 and Psychrobacter_sp._A36_bc80__testmultiplegenomes.RAST.CDS.3766 and Psychrobacter_sp._A36_bc80__testmultiplegenomes.RAST.CDS.1019 and Psychrobacter_sp._A36_bc80__testmultiplegenomes.RAST.CDS.1245 and Psychrobacter_sp._A36_bc80__testmultiplegenomes.RAST.CDS.1272 and Psychrobacter_sp._A36_bc80__testmultiplegenomes.RAST.CDS.1547 and (Psychrobacter_sp._A36_bc80__testmultiplegenomes.RAST.CDS.707 or Psychrobacter_sp._A36_bc80__testmultiplegenomes.RAST.CDS.706) and Psychrobacter_sp._A36_bc80__testmultiplegenomes.RAST.CDS.3777 and Psychrobacter_sp._A36_bc80__testmultiplegenomes.RAST.CDS.3193 and Psychrobacter_sp._A36_bc80__testmultiplegenomes.RAST.CDS.3763 and Psychrobacter_sp._A36_bc80__testmultiplegenomes.RAST.CDS.3778 and Psychrobacter_sp._A36_bc80__testmultiplegenomes.RAST.CDS.3799 and (Psychrobacter_sp._A36_bc80__testmultiplegenomes.RAST.CDS.3279 or Psychrobacter_sp._A36_bc80__testmultiplegenomes.RAST.CDS.3280) and Psychrobacter_sp._A36_bc80__testmultiplegenomes.RAST.CDS.3756 and Psychrobacter_sp._A36_bc80__testmultiplegenomes.RAST.CDS.1755 and (Psychrobacter_sp._A36_bc80__testmultiplegenomes.RAST.CDS.8 or Psychrobacter_sp._A36_bc80__testmultiplegenomes.RAST.CDS.9) and Psychrobacter_sp._A36_bc80__testmultiplegenomes.RAST.CDS.3772 and Psychrobacter_sp._A36_bc80__testmultiplegenomes.RAST.CDS.3773 and Psychrobacter_sp._A36_bc80__testmultiplegenomes.RAST.CDS.2895 and Psychrobacter_sp._A36_bc80__testmultiplegenomes.RAST.CDS.3358 and (Psychrobacter_sp._A36_bc80__testmultiplegenomes.RAST.CDS.3671 or Psychrobacter_sp._A36_bc80__testmultiplegenomes.RAST.CDS.3669 or Psychrobacter_sp._A36_bc80__testmultiplegenomes.RAST.CDS.3670) and Psychrobacter_sp._A36_bc80__testmultiplegenomes.RAST.CDS.1279 and Psychrobacter_sp._A36_bc80__testmultiplegenomes.RAST.CDS.3768 and Psychrobacter_sp._A36_bc80__testmultiplegenomes.RAST.CDS.1197 and Psychrobacter_sp._A36_bc80__testmultiplegenomes.RAST.CDS.1280 and Psychrobacter_sp._A36_bc80__testmultiplegenomes.RAST.CDS.3786 and Psychrobacter_sp._A36_bc80__testmultiplegenomes.RAST.CDS.3771 and Psychrobacter_sp._A36_bc80__testmultiplegenomes.RAST.CDS.3362 and Psychrobacter_sp._A36_bc80__testmultiplegenomes.RAST.CDS.1108 and (Psychrobacter_sp._A36_bc80__testmultiplegenomes.RAST.CDS.1162 or Psychrobacter_sp._A36_bc80__testmultiplegenomes.RAST.CDS.1161) and (Psychrobacter_sp._A36_bc80__testmultiplegenomes.RAST.CDS.3788 or Psychrobacter_sp._A36_bc80__testmultiplegenomes.RAST.CDS.3787) and Psychrobacter_sp._A36_bc80__testmultiplegenomes.RAST.CDS.3194 and Psychrobacter_sp._A36_bc80__testmultiplegenomes.RAST.CDS.3367 and (Psychrobacter_sp._A36_bc80__testmultiplegenomes.RAST.CDS.3785 or Psychrobacter_sp._A36_bc80__testmultiplegenomes.RAST.CDS.3784) and Psychrobacter_sp._A36_bc80__testmultiplegenomes.RAST.CDS.3800 and Psychrobacter_sp._A36_bc80__testmultiplegenomes.RAST.CDS.270 and Psychrobacter_sp._A36_bc80__testmultiplegenomes.RAST.CDS.3770 and Psychrobacter_sp._A36_bc80__testmultiplegenomes.RAST.CDS.3368 and Psychrobacter_sp._A36_bc80__testmultiplegenomes.RAST.CDS.2684 and Psychrobacter_sp._A36_bc80__testmultiplegenomes.RAST.CDS.1271 and Psychrobacter_sp._A36_bc80__testmultiplegenomes.RAST.CDS.3782 and Psychrobacter_sp._A36_bc80__testmultiplegenomes.RAST.CDS.26 and (Psychrobacter_sp._A36_bc80__testmultiplegenomes.RAST.CDS.802 or Psychrobacter_sp._A36_bc80__testmultiplegenomes.RAST.CDS.803) and Psychrobacter_sp._A36_bc80__testmultiplegenomes.RAST.CDS.3769 and Psychrobacter_sp._A36_bc80__testmultiplegenomes.RAST.CDS.1807 and (Psychrobacter_sp._A36_bc80__testmultiplegenomes.RAST.CDS.1023 or Psychrobacter_sp._A36_bc80__testmultiplegenomes.RAST.CDS.1024) and Psychrobacter_sp._A36_bc80__testmultiplegenomes.RAST.CDS.3776 and (Psychrobacter_sp._A36_bc80__testmultiplegenomes.RAST.CDS.2026 or Psychrobacter_sp._A36_bc80__testmultiplegenomes.RAST.CDS.2028 or Psychrobacter_sp._A36_bc80__testmultiplegenomes.RAST.CDS.2027) and Psychrobacter_sp._A36_bc80__testmultiplegenomes.RAST.CDS.3765 and Psychrobacter_sp._A36_bc80__testmultiplegenomes.RAST.CDS.1450 and Psychrobacter_sp._A36_bc80__testmultiplegenomes.RAST.CDS.1451 and Psychrobacter_sp._A36_bc80__testmultiplegenomes.RAST.CDS.3779 and Psychrobacter_sp._A36_bc80__testmultiplegenomes.RAST.CDS.3764 and (Psychrobacter_sp._A36_bc80__testmultiplegenomes.RAST.CDS.1344 or Psychrobacter_sp._A36_bc80__testmultiplegenomes.RAST.CDS.1342 or Psychrobacter_sp._A36_bc80__testmultiplegenomes.RAST.CDS.1343 or Psychrobacter_sp._A36_bc80__testmultiplegenomes.RAST.CDS.1341 or Psychrobacter_sp._A36_bc80__testmultiplegenomes.RAST.CDS.1340)) or Psychrobacter_sp._A36_bc80__testmultiplegenomes.RAST.CDS.361 or Psychrobacter_sp._A36_bc80__testmultiplegenomes.RAST.CDS.347 or Psychrobacter_sp._A36_bc80__testmultiplegenomes.RAST.CDS.1278 or Psychrobacter_sp._A36_bc80__testmultiplegenomes.RAST.CDS.1281

212. fatty-acid-CoA thioesterase (tetradecenoate)
   H2O + Tetradecenoyl-CoA -> CoA + 2 H+ + tetradecenoate  (cytosol_0)
   Genes: Psychrobacter_sp._A36_bc80__testmultiplegenomes.RAST.CDS.1135 or Psychrobacter_sp._A36_bc80__testmultiplegenomes.RAST.CDS.1136

213. 14-methyl-3-oxo-pentadecanoyl-ACP:NADP+ oxidoreductase, EC 1.1.1.0
   NADPH + H+ + 14-methyl-3-oxo-pentadecanoyl-ACP <-> NADP + 14-methyl-3-hydroxy-pentadecanoyl-ACP  (cytosol_0)
   Genes: Psychrobacter_sp._A36_bc80__testmultiplegenomes.RAST.CDS.3923

214. polyphosphate kinase, EC 2.7.4.1
   ATP + Phosphate <-> ADP + PPi  (cytosol_0)
   Genes: Psychrobacter_sp._A36_bc80__testmultiplegenomes.RAST.CDS.1707

215. dTDP-6-deoxy-L-mannose:NADP+ 4-oxidoreductase, EC 1.1.1.133
   NADP + GDP-L-rhamnose <-> NADPH + H+ + GDP-4-oxo-L-rhamnose  (cytosol_0)
   Genes: Psychrobacter_sp._A36_bc80__testmultiplegenomes.RAST.CDS.492

216. 6-methyl-3-oxo-octanoyl-ACP:NADP+ oxidoreductase, EC 1.1.1.0
   NADPH + H+ + 6-methyl-3-oxo-octanoyl-ACP <-> NADP + 6-methyl-3-hydroxy-octanoyl-ACP  (cytosol_0)
   Genes: Psychrobacter_sp._A36_bc80__testmultiplegenomes.RAST.CDS.3923

217. aldehyde dehydrogenase (glyoxylate, NAD)
   H2O + NAD + Glyoxalate <-> NADH + 2 H+ + Oxalate  (cytosol_0)
   Genes: Psychrobacter_sp._A36_bc80__testmultiplegenomes.RAST.CDS.3119 or Psychrobacter_sp._A36_bc80__testmultiplegenomes.RAST.CDS.3120 or Psychrobacter_sp._A36_bc80__testmultiplegenomes.RAST.CDS.1768 or Psychrobacter_sp._A36_bc80__testmultiplegenomes.RAST.CDS.1071 or Psychrobacter_sp._A36_bc80__testmultiplegenomes.RAST.CDS.3121 or Psychrobacter_sp._A36_bc80__testmultiplegenomes.RAST.CDS.2877

218. N-Acetyl-D-glucosamine(anhydrous)N-Acetylmuramyl-tripeptide amidase
   H2O + N-Acetyl-D-glucosamine(anhydrous)N-Acetylmuramyl-tripeptide <-> L-alanine-D-glutamate-meso-2,6-diaminoheptanedioate + N-Acetyl-D-glucosamine(anhydrous)N-Acetylmuramic acid  (cytosol_0)
   Genes: Psychrobacter_sp._A36_bc80__testmultiplegenomes.RAST.CDS.1481 or Psychrobacter_sp._A36_bc80__testmultiplegenomes.RAST.CDS.294

219. anhydrous-N-Acetylmuramyl-tripeptide amidase
   H2O + 1,6-anhydrous-N-Acetylmuramyl-tripeptide <-> L-alanine-D-glutamate-meso-2,6-diaminoheptanedioate + 1,6-anhydrous-N-Acetylmuramate  (cytosol_0)
   Genes: Psychrobacter_sp._A36_bc80__testmultiplegenomes.RAST.CDS.1481 or Psychrobacter_sp._A36_bc80__testmultiplegenomes.RAST.CDS.294

220. 1,6-anhydrous-N-Acetylmuramate kinase
   H2O + ATP + 1,6-anhydrous-N-Acetylmuramate -> ADP + MurNAc 6-phosphate  (cytosol_0)
   Genes: Psychrobacter_sp._A36_bc80__testmultiplegenomes.RAST.CDS.1160

221. anhydrous-N-Acetylmuramyl-tetrapeptide amidase
   H2O + 1,6-anhydrous-N-Acetylmuramyl-tetrapeptide <-> L-alanine-D-glutamate-meso-2,6-diaminoheptanedioate-D-alanine + 1,6-anhydrous-N-Acetylmuramate  (cytosol_0)
   Genes: Psychrobacter_sp._A36_bc80__testmultiplegenomes.RAST.CDS.1481 or Psychrobacter_sp._A36_bc80__testmultiplegenomes.RAST.CDS.294

222. UDP-N-acetylmuramate:L-alanyl-gamma-D-glutamyl-meso-diaminopimelate-D-alanine ligase
   ATP + UDP-MurNAc + L-alanine-D-glutamate-meso-2,6-diaminoheptanedioate-D-alanine -> ADP + Phosphate + H+ + UDP-N-acetylmuramoyl-L-alanyl-D-gamma-glutamyl-meso-2,6-diaminopimelate-D-alanine  (cytosol_0)
   Genes: Psychrobacter_sp._A36_bc80__testmultiplegenomes.RAST.CDS.631 or Psychrobacter_sp._A36_bc80__testmultiplegenomes.RAST.CDS.632

223. 12-methyl-3-oxo-tetra-decanoyl-ACP:NADP+ oxidoreductase, EC 1.1.1.0
   NADPH + H+ + 12-methyl-3-oxo-tetra-decanoyl-ACP <-> NADP + 12-methyl-3-hydroxy-tetra-decanoyl-ACP  (cytosol_0)
   Genes: Psychrobacter_sp._A36_bc80__testmultiplegenomes.RAST.CDS.3923

224. isohexadecanoyl-Diacylglycerol kinase, EC 2.7.1.107
   ATP + 1,2-Diisohexadecanoyl-sn-glycerol -> ADP + 1,2-diisohexadecanoyl-sn-glycerol 3-phosphate  (cytosol_0)
   Genes: Psychrobacter_sp._A36_bc80__testmultiplegenomes.RAST.CDS.3547

225. isohexadecanoyl-phosphatidate cytidylyltransferase, EC 2.7.7.41
   CTP + 1,2-diisohexadecanoyl-sn-glycerol 3-phosphate -> PPi + H+ + CDP-1,2-diisohexadecanoylglycerol  (cytosol_0)
   Genes: Psychrobacter_sp._A36_bc80__testmultiplegenomes.RAST.CDS.3617 or Psychrobacter_sp._A36_bc80__testmultiplegenomes.RAST.CDS.1921

226. Lysophospholipase L2 (2-acylglycerophosphoglycerol, n-C14:1), EC 3.1.1.5
   H2O + 2-Acyl-sn-glycero-3-phosphoglycerol tetradec-7-enoyl -> H+ + Glycerophosphoglycerol + tetradecenoate  (cytosol_0)
   Genes: Psychrobacter_sp._A36_bc80__testmultiplegenomes.RAST.CDS.1851 or Psychrobacter_sp._A36_bc80__testmultiplegenomes.RAST.CDS.3487

227. diacylglycerol kinase (n-C18:0), EC 2.7.1.107
   ATP + 1,2-Diacyl-sn-glycerol dioctadecanoyl -> ADP + 1,2-dioctadecanoyl-sn-glycerol 3-phosphate  (cytosol_0)
   Genes: Psychrobacter_sp._A36_bc80__testmultiplegenomes.RAST.CDS.3547

228. CDP-diacylglycerol synthetase (n-C18:0), EC 2.7.7.41
   CTP + 1,2-dioctadecanoyl-sn-glycerol 3-phosphate -> PPi + H+ + CDP-1,2-dioctadecanoylglycerol  (cytosol_0)
   Genes: Psychrobacter_sp._A36_bc80__testmultiplegenomes.RAST.CDS.1921 or Psychrobacter_sp._A36_bc80__testmultiplegenomes.RAST.CDS.3617

229. 14-methyl-3-oxo-hexa-decanoyl-ACP:NADP+ oxidoreductase, EC 1.1.1.0
   NADPH + H+ + 14-methyl-3-oxo-hexa-decanoyl-ACP <-> NADP + 14-methyl-3-hydroxy-hexa-decanoyl-ACP  (cytosol_0)
   Genes: Psychrobacter_sp._A36_bc80__testmultiplegenomes.RAST.CDS.3923

230. 14-methyl-3-hydroxy-hexa-decanoyl-ACP hydro-lyase, EC 4.2.1.0
   14-methyl-3-hydroxy-hexa-decanoyl-ACP <-> H2O + 14-methyl-trans-hexa-dec-2-enoyl-ACP  (cytosol_0)
   Genes: Psychrobacter_sp._A36_bc80__testmultiplegenomes.RAST.CDS.1927

231. 14-methyl-trans-hexa-dec-2-enoyl-ACP:NAD+ oxidoreductase (A-specific), EC 1.3.1.0
   NADH + H+ + 14-methyl-trans-hexa-dec-2-enoyl-ACP -> NAD + 14-methyl-hexa-decanoyl-ACP  (cytosol_0)
   Genes: Psychrobacter_sp._A36_bc80__testmultiplegenomes.RAST.CDS.2723

232. 11-methyl-3-oxo-dodecanoyl-ACP:NADP+ oxidoreductase, EC 1.1.1.0
   NADPH + H+ + 11-methyl-3-oxo-dodecanoyl-ACP <-> NADP + 11-methyl-3-hydroxy-dodecanoyl-ACP  (cytosol_0)
   Genes: Psychrobacter_sp._A36_bc80__testmultiplegenomes.RAST.CDS.3923

233. 11-methyl-3-hydroxy-dodecanoyl-ACP hydro-lyase, EC 4.2.1.0
   11-methyl-3-hydroxy-dodecanoyl-ACP <-> H2O + 11-methyl-trans-dodec-2-enoyl-ACP  (cytosol_0)
   Genes: Psychrobacter_sp._A36_bc80__testmultiplegenomes.RAST.CDS.1927

234. 11-methyl-trans-dodec-2-enoyl-ACP:NAD+ oxidoreductase (A-specific), EC 1.3.1.0
   NADH + H+ + 11-methyl-trans-dodec-2-enoyl-ACP -> NAD + 11-methyl-dodecanoyl-ACP  (cytosol_0)
   Genes: Psychrobacter_sp._A36_bc80__testmultiplegenomes.RAST.CDS.2723

235. 15-methyl-3-oxo-hexa-decanoyl-ACP:NADP+ oxidoreductase, EC 1.1.1.0
   NADPH + H+ + 15-methyl-3-oxo-hexa-decanoyl-ACP <-> NADP + 15-methyl-3-hydroxy-hexa-decanoyl-ACP  (cytosol_0)
   Genes: Psychrobacter_sp._A36_bc80__testmultiplegenomes.RAST.CDS.3923

236. 15-methyl-3-hydroxy-hexa-decanoyl-ACP hydro-lyase, EC 4.2.1.0
   15-methyl-3-hydroxy-hexa-decanoyl-ACP <-> H2O + 15-methyl-trans-hexa-dec-2-enoyl-ACP  (cytosol_0)
   Genes: Psychrobacter_sp._A36_bc80__testmultiplegenomes.RAST.CDS.1927

237. 15-methyl-trans-hexa-dec-2-enoyl-ACP:NAD+ oxidoreductase (A-specific), EC 1.3.1.0
   NADH + H+ + 15-methyl-trans-hexa-dec-2-enoyl-ACP -> NAD + 15-methyl-hexa-decanoyl-ACP  (cytosol_0)
   Genes: Psychrobacter_sp._A36_bc80__testmultiplegenomes.RAST.CDS.2723

238. isoheptadecanoyl-Diacylglycerol kinase, EC 2.7.1.107
   ATP + 1,2-Diisoheptadecanoyl-sn-glycerol <-> ADP + 1,2-diisoheptadecanoyl-sn-glycerol 3-phosphate  (cytosol_0)
   Genes: Psychrobacter_sp._A36_bc80__testmultiplegenomes.RAST.CDS.3547

239. isoheptadecanoyl-phosphatidate cytidylyltransferase, EC 2.7.7.41
   CTP + 1,2-diisoheptadecanoyl-sn-glycerol 3-phosphate -> PPi + H+ + CDP-1,2-diisoheptadecanoylglycerol  (cytosol_0)
   Genes: Psychrobacter_sp._A36_bc80__testmultiplegenomes.RAST.CDS.3617 or Psychrobacter_sp._A36_bc80__testmultiplegenomes.RAST.CDS.1921

240. 3-hydroxyacyl-[acyl-carrier-protein] dehydratase (n-C18:0), EC 4.2.1.61
   R-3-Hydroxyoctadecanoyl-acyl-carrierprotein- <-> H2O + trans-octadec-2-enoyl-[acyl-carrier protein]  (cytosol_0)
   Genes: Psychrobacter_sp._A36_bc80__testmultiplegenomes.RAST.CDS.1927

241. enoyl-[acyl-carrier-protein] reductase (NADH) (n-C18:0), EC 1.3.1.9
   NADH + H+ + trans-octadec-2-enoyl-[acyl-carrier protein] <-> NAD + Octadecanoyl-ACP  (cytosol_0)
   Genes: Psychrobacter_sp._A36_bc80__testmultiplegenomes.RAST.CDS.2723

242. 3-Oxooctodecanoyl-ACP:malonyl-[acyl-carrier-protein] C-acyltransferase (decarboxylating), EC 2.3.1.0
   hexadecanoyl-acp + Malonyl-acyl-carrierprotein- -> CO2 + ACP + 3-Oxooctodecanoyl-ACP  (cytosol_0)
   Genes: Psychrobacter_sp._A36_bc80__testmultiplegenomes.RAST.CDS.1269 or (Psychrobacter_sp._A36_bc80__testmultiplegenomes.RAST.CDS.1159 or Psychrobacter_sp._A36_bc80__testmultiplegenomes.RAST.CDS.1158)

243. 3-Hydroxyoctodecanoyl-ACP:NADP+ oxidoreductase, EC 1.1.1.0
   NADPH + H+ + 3-Oxooctodecanoyl-ACP <-> NADP + 3-Hydroxyoctodecanoyl-ACP  (cytosol_0)
   Genes: Psychrobacter_sp._A36_bc80__testmultiplegenomes.RAST.CDS.3923 or Psychrobacter_sp._A36_bc80__testmultiplegenomes.RAST.CDS.3752

244. trans-Octodec-2-enoyl-ACP hydro-lyase, EC 4.2.1.0
   3-Hydroxyoctodecanoyl-ACP <-> H2O + trans-Octodec-2-enoyl-ACP  (cytosol_0)
   Genes: Psychrobacter_sp._A36_bc80__testmultiplegenomes.RAST.CDS.1927

245. rxn04132
   H2O + 5-Hydroxyisourate -> CO2 + H+ + (R)-Allantoin  (cytosol_0)
   Genes: unknown gene

246. nitric oxide, NAD(P)H2:oxygen oxidoreductase, EC 1.14.12.17
   NADH + 2 O2 + 2 NO -> NAD + H+ + 2 Nitrate  (cytosol_0)
   Genes: Psychrobacter_sp._A36_bc80__testmultiplegenomes.RAST.CDS.2135

247. anteisopentadecanoyl-Diacylglycerol kinase, EC 2.7.1.107
   ATP + 1,2-Dianteisopentadecanoyl-sn-glycerol <-> ADP + 1,2-dianteisopentadecanoyl-sn-glycerol 3-phosphate  (cytosol_0)
   Genes: Psychrobacter_sp._A36_bc80__testmultiplegenomes.RAST.CDS.3547

248. anteisopentadecanoyl-phosphatidate cytidylyltransferase, EC 2.7.7.41
   CTP + 1,2-dianteisopentadecanoyl-sn-glycerol 3-phosphate -> PPi + H+ + CDP-1,2-dianteisopentadecanoylglycerol  (cytosol_0)
   Genes: Psychrobacter_sp._A36_bc80__testmultiplegenomes.RAST.CDS.1921 or Psychrobacter_sp._A36_bc80__testmultiplegenomes.RAST.CDS.3617

249. 9-methyl-3-oxo-decanoyl-ACP:NADP+ oxidoreductase, EC 1.1.1.0
   NADPH + H+ + 9-methyl-3-oxo-decanoyl-ACP <-> NADP + 9-methyl-3-hydroxy-decanoyl-ACP  (cytosol_0)
   Genes: Psychrobacter_sp._A36_bc80__testmultiplegenomes.RAST.CDS.3923

250. Lysophospholipase L2 (2-acylglycerophosphoethanolamine, n-C14:1), EC 3.1.1.5
   H2O + 2-Acyl-sn-glycero-3-phosphoethanolamine tetradec-7-enoyl -> H+ + Glycerophosphoethanolamine + tetradecenoate  (cytosol_0)
   Genes: Psychrobacter_sp._A36_bc80__testmultiplegenomes.RAST.CDS.1851 or Psychrobacter_sp._A36_bc80__testmultiplegenomes.RAST.CDS.3487

251. FACOAL140(ISO), EC 6.2.1.3
   ATP + CoA + fa1 -> PPi + AMP + fa1coa  (cytosol_0)
   Genes: Psychrobacter_sp._A36_bc80__testmultiplegenomes.RAST.CDS.3532 or Psychrobacter_sp._A36_bc80__testmultiplegenomes.RAST.CDS.1317 or Psychrobacter_sp._A36_bc80__testmultiplegenomes.RAST.CDS.2393 or Psychrobacter_sp._A36_bc80__testmultiplegenomes.RAST.CDS.365 or Psychrobacter_sp._A36_bc80__testmultiplegenomes.RAST.CDS.1316 or Psychrobacter_sp._A36_bc80__testmultiplegenomes.RAST.CDS.2392 or Psychrobacter_sp._A36_bc80__testmultiplegenomes.RAST.CDS.1315 or Psychrobacter_sp._A36_bc80__testmultiplegenomes.RAST.CDS.3531

252. ribonucleoside-diphosphate reductase (UDP) (glutaredoxin)
   UDP + glutaredoxin (reduced) <-> H2O + dUDP + glutaredoxin (oxidized)  (cytosol_0)
   Genes: Psychrobacter_sp._A36_bc80__testmultiplegenomes.RAST.CDS.3343

253. phosphoadenylyl-sulfate reductase (glutaredoxin), EC 1.8.4.8
   3-phosphoadenylylsulfate + glutaredoxin (reduced) <-> Adenosine 3-5-bisphosphate + H+ + Sulfite + glutaredoxin (oxidized)  (cytosol_0)
   Genes: Psychrobacter_sp._A36_bc80__testmultiplegenomes.RAST.CDS.3343

254. ribonucleoside-diphosphate reductase (GDP) (glutaredoxin)
   GDP + glutaredoxin (reduced) <-> H2O + dGDP + glutaredoxin (oxidized)  (cytosol_0)
   Genes: Psychrobacter_sp._A36_bc80__testmultiplegenomes.RAST.CDS.3343

255. nitric oxide, NADPH2:oxygen oxidoreductase, EC 1.14.12.17
   NADPH + 2 O2 + 2 NO -> NADP + H+ + 2 Nitrate  (cytosol_0)
   Genes: Psychrobacter_sp._A36_bc80__testmultiplegenomes.RAST.CDS.2135

256. 9-methyl-trans-dec-2-enoyl-ACP:NAD+ oxidoreductase (A-specific), EC 1.3.1.0
   NADH + H+ + 9-methyl-trans-dec-2-enoyl-ACP -> NAD + 9-methyl-decanoyl-ACP  (cytosol_0)
   Genes: Psychrobacter_sp._A36_bc80__testmultiplegenomes.RAST.CDS.2723

257. Nitrous-oxide:(acceptor) oxidoreductase (NO-forming), EC 1.7.99.7
   Quinol + 2 NO <-> H2O + Chinone + Nitrous oxide  (cytosol_0)
   Genes: Psychrobacter_sp._A36_bc80__testmultiplegenomes.RAST.CDS.1837 or Psychrobacter_sp._A36_bc80__testmultiplegenomes.RAST.CDS.1836 or Psychrobacter_sp._A36_bc80__testmultiplegenomes.RAST.CDS.1838

258. 4-methyl-trans-pent-2-enoyl-ACP:NAD+ oxidoreductase (A-specific), EC 1.3.1.0
   NADH + H+ + 4-methyl-trans-pent-2-enoyl-ACP -> NAD + 4-methyl-pentanoyl-ACP  (cytosol_0)
   Genes: Psychrobacter_sp._A36_bc80__testmultiplegenomes.RAST.CDS.2723

259. 12-methyl-trans-tridec-2-enoyl-ACP:NAD+ oxidoreductase (A-specific), EC 1.3.1.0
   NADH + H+ + 12-methyl-trans-tridec-2-enoyl-ACP -> NAD + 12-methyl-tridecanoyl-ACP  (cytosol_0)
   Genes: Psychrobacter_sp._A36_bc80__testmultiplegenomes.RAST.CDS.2723

260. FACOAL170(ISO), EC 6.2.1.3
   ATP + CoA + fa11 -> PPi + AMP + fa11coa  (cytosol_0)
   Genes: Psychrobacter_sp._A36_bc80__testmultiplegenomes.RAST.CDS.1317 or Psychrobacter_sp._A36_bc80__testmultiplegenomes.RAST.CDS.3532 or Psychrobacter_sp._A36_bc80__testmultiplegenomes.RAST.CDS.2392 or Psychrobacter_sp._A36_bc80__testmultiplegenomes.RAST.CDS.1316 or Psychrobacter_sp._A36_bc80__testmultiplegenomes.RAST.CDS.1315 or Psychrobacter_sp._A36_bc80__testmultiplegenomes.RAST.CDS.3531 or Psychrobacter_sp._A36_bc80__testmultiplegenomes.RAST.CDS.365 or Psychrobacter_sp._A36_bc80__testmultiplegenomes.RAST.CDS.2393

261. FACOAL150(ISO), EC 6.2.1.3
   ATP + CoA + fa3 -> PPi + AMP + fa3coa  (cytosol_0)
   Genes: Psychrobacter_sp._A36_bc80__testmultiplegenomes.RAST.CDS.2393 or Psychrobacter_sp._A36_bc80__testmultiplegenomes.RAST.CDS.365 or Psychrobacter_sp._A36_bc80__testmultiplegenomes.RAST.CDS.3531 or Psychrobacter_sp._A36_bc80__testmultiplegenomes.RAST.CDS.1316 or Psychrobacter_sp._A36_bc80__testmultiplegenomes.RAST.CDS.1315 or Psychrobacter_sp._A36_bc80__testmultiplegenomes.RAST.CDS.2392 or Psychrobacter_sp._A36_bc80__testmultiplegenomes.RAST.CDS.3532 or Psychrobacter_sp._A36_bc80__testmultiplegenomes.RAST.CDS.1317

262. Lysophospholipase L2 (2-acylglycerophosphotidate, n-C14:1), EC 3.1.1.5
   H2O + 2-tetradec-7-enoyl-sn-glycerol 3-phosphate -> 2 H+ + Glycerol-3-phosphate + tetradecenoate  (cytosol_0)
   Genes: Psychrobacter_sp._A36_bc80__testmultiplegenomes.RAST.CDS.3487 or Psychrobacter_sp._A36_bc80__testmultiplegenomes.RAST.CDS.1851

263. murein D,D-endopeptidase (murein4px4px4p) (periplasm)
   H2O + three disacharide linked murein units (tetrapeptide crosslinked tetrapeptide (A2pm->D-ala) & tetrapeptide corsslinked tetrapeptide (A2pm->D-ala)) (middle of chain) <-> three disacharide linked murein units (tetrapeptide crosslinked tetrapeptide (A2pm->D-ala), one uncrosslinked tetrapaptide) (middle of chain)  (cytosol_0)
   Genes: Psychrobacter_sp._A36_bc80__testmultiplegenomes.RAST.CDS.1812 or Psychrobacter_sp._A36_bc80__testmultiplegenomes.RAST.CDS.3886

264. diacylglycerol kinase (n-C12:0), EC 2.7.1.107
   ATP + 1,2-Diacyl-sn-glycerol didodecanoyl -> ADP + 1,2-didodecanoyl-sn-glycerol 3-phosphate  (cytosol_0)
   Genes: Psychrobacter_sp._A36_bc80__testmultiplegenomes.RAST.CDS.3547

265. CDP-diacylglycerol synthetase (n-C12:0), EC 2.7.7.41
   CTP + 1,2-didodecanoyl-sn-glycerol 3-phosphate -> PPi + H+ + CDP-1,2-didodecanoylglycerol  (cytosol_0)
   Genes: Psychrobacter_sp._A36_bc80__testmultiplegenomes.RAST.CDS.1921 or Psychrobacter_sp._A36_bc80__testmultiplegenomes.RAST.CDS.3617

266. 6-methyl-3-oxo-heptanoyl-ACP:NADP+ oxidoreductase, EC 1.1.1.0
   NADPH + H+ + 6-methyl-3-oxo-heptanoyl-ACP <-> NADP + 6-methyl-3-hydroxy-heptanoyl-ACP  (cytosol_0)
   Genes: Psychrobacter_sp._A36_bc80__testmultiplegenomes.RAST.CDS.3923

267. Gp4G hydrolase
   H2O + GppppG <-> 2 GDP  (cytosol_0)
   Genes: Psychrobacter_sp._A36_bc80__testmultiplegenomes.RAST.CDS.2771

268. 8-methyl-trans-non-2-enoyl-ACP:NAD+ oxidoreductase (A-specific), EC 1.3.1.0
   NADH + H+ + 8-methyl-trans-non-2-enoyl-ACP -> NAD + 8-methyl-nonanoyl-ACP  (cytosol_0)
   Genes: Psychrobacter_sp._A36_bc80__testmultiplegenomes.RAST.CDS.2723

269. Undecaprenyl-diphospho-N-acetylmuramoyl-(N-acetylglucosamine)-, EC 6.3.1.2
   ATP + NH3 + Undecaprenyl-diphospho-N-acetylmuramoyl--N-acetylglucosamine-L-ala-D-glu-meso-2-6-diaminopimeloyl-D-ala-D-ala -> ADP + Phosphate + H+ + Undecaprenyl-diphospho-N-acetylmuramoyl-(N-acetylglucosamine)-L-alanyl-D-glutaminyl-meso-2,6-diaminopimeloyl-D-alanyl-D-alanine  (cytosol_0)
   Genes: Psychrobacter_sp._A36_bc80__testmultiplegenomes.RAST.CDS.2746

270. rxn04133
   H2O + 5-Hydroxyisourate -> CO2 + H+ + Allantoin  (cytosol_0)
   Genes: unknown gene

271. 3-hydroxyacyl-[acyl-carrier-protein] dehydratase (n-C14:1), EC 4.2.1.61
   (R)-3-hydroxy-cis-myristol-7-eoyl-[acyl-carrier protein] <-> H2O + trans-3-cis-7-myristoleoyl-[acyl-carrier protein]  (cytosol_0)
   Genes: Psychrobacter_sp._A36_bc80__testmultiplegenomes.RAST.CDS.1927

272. 8-methyl-3-oxo-decanoyl-ACP:NADP+ oxidoreductase, EC 1.1.1.0
   NADPH + H+ + 8-methyl-3-oxo-decanoyl-ACP <-> NADP + 8-methyl-3-hydroxy-decanoyl-ACP  (cytosol_0)
   Genes: Psychrobacter_sp._A36_bc80__testmultiplegenomes.RAST.CDS.3923

273. 4-methyl-3-oxo-hexanoyl-ACP:NADP+ oxidoreductase, EC 1.1.1.0
   NADPH + H+ + 4-methyl-3-oxo-hexanoyl-ACP <-> NADP + 4-methyl-3-hydroxy-hexanoyl-ACP  (cytosol_0)
   Genes: Psychrobacter_sp._A36_bc80__testmultiplegenomes.RAST.CDS.3923

274. 4-methyl-3-hydroxy-hexanoyl-ACP hydro-lyase, EC 4.2.1.0
   4-methyl-3-hydroxy-hexanoyl-ACP <-> H2O + 4-methyl-trans-hex-2-enoyl-ACP  (cytosol_0)
   Genes: Psychrobacter_sp._A36_bc80__testmultiplegenomes.RAST.CDS.1927

275. 4-methyl-trans-hex-2-enoyl-ACP:NAD+ oxidoreductase (A-specific), EC 1.3.1.0
   NADH + H+ + 4-methyl-trans-hex-2-enoyl-ACP -> NAD + 4-methyl-hexanoyl-ACP  (cytosol_0)
   Genes: Psychrobacter_sp._A36_bc80__testmultiplegenomes.RAST.CDS.2723

276. Cystathionine L-homocysteine-lyase (deaminating), EC 4.4.1.8
   H2O + Cystathionine -> NH3 + Pyruvate + Homocysteine  (cytosol_0)
   Genes: Psychrobacter_sp._A36_bc80__testmultiplegenomes.RAST.CDS.680

277. 4-amino-2-methyl-5-phosphomethylpyrimidine synthetase
   H2O + NAD + AIR <-> NADH + 2 Formate + 4 H+ + 4-Amino-5-phosphomethyl-2-methylpyrimidine  (cytosol_0)
   Genes: Psychrobacter_sp._A36_bc80__testmultiplegenomes.RAST.CDS.549 or Psychrobacter_sp._A36_bc80__testmultiplegenomes.RAST.CDS.550

278. isotetradecanoyl-Diacylglycerol kinase, EC 2.7.1.107
   ATP + 1,2-Diisotetradecanoyl-sn-glycerol <-> ADP + 1,2-diisotetradecanoyl-sn-glycerol 3-phosphate  (cytosol_0)
   Genes: Psychrobacter_sp._A36_bc80__testmultiplegenomes.RAST.CDS.3547

279. isotetradecanoyl-phosphatidate cytidylyltransferase, EC 2.7.7.41
   CTP + 1,2-diisotetradecanoyl-sn-glycerol 3-phosphate -> PPi + H+ + CDP-1,2-diisotetradecanoylglycerol  (cytosol_0)
   Genes: Psychrobacter_sp._A36_bc80__testmultiplegenomes.RAST.CDS.3617 or Psychrobacter_sp._A36_bc80__testmultiplegenomes.RAST.CDS.1921

280. 10-methyl-3-oxo-dodecanoyl-ACP:NADP+ oxidoreductase, EC 1.1.1.0
   NADPH + H+ + 10-methyl-3-oxo-dodecanoyl-ACP <-> NADP + 10-methyl-3-hydroxy-dodecanoyl-ACP  (cytosol_0)
   Genes: Psychrobacter_sp._A36_bc80__testmultiplegenomes.RAST.CDS.3923

281. 10-methyl-3-hydroxy-dodecanoyl-ACP hydro-lyase, EC 4.2.1.0
   10-methyl-3-hydroxy-dodecanoyl-ACP <-> H2O + 10-methyl-trans-dodec-2-enoyl-ACP  (cytosol_0)
   Genes: Psychrobacter_sp._A36_bc80__testmultiplegenomes.RAST.CDS.1927

282. 10-methyl-trans-dodec-2-enoyl-ACP:NAD+ oxidoreductase (A-specific), EC 1.3.1.0
   NADH + H+ + 10-methyl-trans-dodec-2-enoyl-ACP -> NAD + 10-methyl-dodecanoyl-ACP  (cytosol_0)
   Genes: Psychrobacter_sp._A36_bc80__testmultiplegenomes.RAST.CDS.2723

283. 12-methyl-3-oxo-tridecanoyl-ACP:NADP+ oxidoreductase, EC 1.1.1.0
   NADPH + H+ + 12-methyl-3-oxo-tridecanoyl-ACP <-> NADP + 12-methyl-3-hydroxy-tridecanoyl-ACP  (cytosol_0)
   Genes: Psychrobacter_sp._A36_bc80__testmultiplegenomes.RAST.CDS.3923

284. polyphosphate kinase, EC 2.7.4.1
   ATP + PPi + H+ <-> ADP + Triphosphate  (cytosol_0)
   Genes: Psychrobacter_sp._A36_bc80__testmultiplegenomes.RAST.CDS.1707

285. adenylate kinase (Inorganic triphosphate)
   AMP + Triphosphate <-> ADP + PPi  (cytosol_0)
   Genes: Psychrobacter_sp._A36_bc80__testmultiplegenomes.RAST.CDS.3346

286. rxn42230_c0, EC 2.5.1.17
   2 ATP + Reduced-Flavoproteins + 2 Cbi(II) <-> 3 H+ + 2 Triphosphate + 2 Adenosyl cobinamide + Oxidized-Flavoproteins  (cytosol_0)
   Genes: (Psychrobacter_sp._A36_bc80__testmultiplegenomes.RAST.CDS.2896 or Psychrobacter_sp._A36_bc80__testmultiplegenomes.RAST.CDS.2897) or Psychrobacter_sp._A36_bc80__testmultiplegenomes.RAST.CDS.2122

287. Nucleoside triphosphate pyrophosphorylase (dttp), EC 3.6.1.-
   H2O + TTP -> PPi + 2 H+ + dTMP  (cytosol_0)
   Genes: Psychrobacter_sp._A36_bc80__testmultiplegenomes.RAST.CDS.456

288. diacylglycerol kinase (n-C14:0), EC 2.7.1.107
   ATP + 1,2-Diacyl-sn-glycerol ditetradecanoyl -> ADP + 1,2-ditetradecanoyl-sn-glycerol 3-phosphate  (cytosol_0)
   Genes: Psychrobacter_sp._A36_bc80__testmultiplegenomes.RAST.CDS.3547

289. (S)-2-Aceto-2-hydroxybutanoate pyruvate-lyase (carboxylating), EC 2.2.1.6
   2-Oxobutyrate + 2-Hydroxyethyl-ThPP <-> TPP + 2-Aceto-2-hydroxybutanoate  (cytosol_0)
   Genes: Psychrobacter_sp._A36_bc80__testmultiplegenomes.RAST.CDS.3741 and (Psychrobacter_sp._A36_bc80__testmultiplegenomes.RAST.CDS.3742 or Psychrobacter_sp._A36_bc80__testmultiplegenomes.RAST.CDS.3745 or Psychrobacter_sp._A36_bc80__testmultiplegenomes.RAST.CDS.3744 or Psychrobacter_sp._A36_bc80__testmultiplegenomes.RAST.CDS.3743)

290. 4-(phosphonooxy)threonine:NAD oxidoreductase, EC 1.1.1.262
   NAD + 4-(Phosphonooxy)-threonine -> NADH + CO2 + 3-Amino-2-oxopropyl phosphate  (cytosol_0)
   Genes: Psychrobacter_sp._A36_bc80__testmultiplegenomes.RAST.CDS.2777 or Psychrobacter_sp._A36_bc80__testmultiplegenomes.RAST.CDS.2776

291. diacylglycerol kinase (n-C16:1), EC 2.7.1.107
   ATP + 1,2-Diacyl-sn-glycerol dihexadec-9-enoyl -> ADP + 1,2-dihexadec-9-enoyl-sn-glycerol 3-phosphate  (cytosol_0)
   Genes: Psychrobacter_sp._A36_bc80__testmultiplegenomes.RAST.CDS.3547

292. CDP-diacylglycerol synthetase (n-C16:1), EC 2.7.7.41
   CTP + 1,2-dihexadec-9-enoyl-sn-glycerol 3-phosphate -> PPi + H+ + CDP-1,2-dihexadec-9-enoylglycerol  (cytosol_0)
   Genes: Psychrobacter_sp._A36_bc80__testmultiplegenomes.RAST.CDS.1921 or Psychrobacter_sp._A36_bc80__testmultiplegenomes.RAST.CDS.3617

293. RXN-13329
   NH3 + Glyoxalate -> H2O + Iminoglycine  (cytosol_0)
   Genes: unknown gene

294. enterobactin Fe(III) binding (spontaneous)
   Enterobactin + fe3 -> Fe-enterochlin  (extracellular_0)
   Genes: unknown gene

295. LPS heptose kinase I (LPS core synthesis)
   heptosyl-heptosyl-kdo2-lipidA + ATP -> 4 H+ + ADP + phospho-heptosyl-heptosyl-kdo2-lipidA  (cytosol_0)
   Genes: unknown gene

296. heptosyltransferase III (LPS core synthesis)
   ADP-L-glycero-D-manno-heptose + phospho-heptosyl-heptosyl-kdo2-lipidA -> heptosyl-phospho-heptosyl-heptosyl-kdo2-lipidA + ADP  (cytosol_0)
   Genes: unknown gene

297. LPS heptose kinase II (LPS core synthesis)
   ATP + heptosyl-phospho-heptosyl-heptosyl-kdo2-lipidA -> phospho-heptosyl-phospho-heptosyl-heptosyl-kdo2-lipidA + H+ + ADP  (cytosol_0)
   Genes: unknown gene

298. 3-deoxy-D-manno-octulosonic acid transferase III (LPS core biosynthesis)
   CMP-KDO + phospho-heptosyl-phospho-heptosyl-heptosyl-kdo2-lipidA -> H+ + kdo-phospho-heptosyl-phospho-heptosyl-heptosyl-kdo2-lipidA + CMP  (cytosol_0)
   Genes: unknown gene

299. rhamnosyltransferase I (LPS core biosynthesis)
   kdo-phospho-heptosyl-phospho-heptosyl-heptosyl-kdo2-lipidA + 4 H+ + dTDP-rhamnose -> inner core oligosaccharide lipid A + dTDP  (cytosol_0)
   Genes: unknown gene

300. glucosyltransferase I (LPS core synthesis)
   UDP-glucose + inner core oligosaccharide lipid A -> glucosyl-inner core oligosaccharide lipid A + 4 H+ + UDP  (cytosol_0)
   Genes: unknown gene

301. galactosyltransferase I (LPS core synthesis)
   UDP-glucose + glucosyl-inner core oligosaccharide lipid A -> UDP + galactosyl-glucosyl-inner core oligosaccharide lipid A  (cytosol_0)
   Genes: unknown gene

302. glucosyltransferase II (LPS core synthesis)
   galactosyl-glucosyl-inner core oligosaccharide lipid A + UDP-glucose -> glucosyl-galactosyl-glucosyl-inner core oligosaccharide lipid A + UDP  (cytosol_0)
   Genes: unknown gene

303. glucosyltransferase III (LPS core synthesis)
   glucosyl-galactosyl-glucosyl-inner core oligosaccharide lipid A + UDP-glucose -> glucosyl-glucosyl-galactosyl-glucosyl-inner core oligosaccharide lipid A + UDP  (cytosol_0)
   Genes: unknown gene

304. heptosyltransferase IV (LPS core synthesis)
   glucosyl-glucosyl-galactosyl-glucosyl-inner core oligosaccharide lipid A + ADP-L-glycero-D-manno-heptose -> ADP + core oligosaccharide lipid A  (cytosol_0)
   Genes: unknown gene

305. Fe(III) reduction
   2 fe3 + FADH2 -> 2 Fe2+ + 3 H+ + FAD  (cytosol_0)
   Genes: unknown gene

306. rxn12008, EC 2.5.1.-
   all-trans-Heptaprenyl diphosphate + Isopentenyldiphosphate -> Farnesylfarnesylgeraniol + H+ + PPi  (cytosol_0)
   Genes: unknown gene

307. (E)-4-hydroxy-3-methylbut-2-en-1-yl-diphosphate:protein-disulfide, EC 1.17.4.3
   2-C-methyl-D-erythritol2-4-cyclodiphosphate + Protein dithiol -> 1-Hydroxy-2-methyl-2-butenyl 4-diphosphate + Protein disulfide + H2O  (cytosol_0)
   Genes: unknown gene

308. O-Succinylbenzoyl-CoA 1,4-dihydroxy-2-naphthoate-lyase, EC 4.1.3.36
   Succinylbenzoyl-CoA -> CoA + 1-4-Dihydroxy-2-naphthoate  (cytosol_0)
   Genes: unknown gene

309. menaquinone biosynthesis protein related, EC 2.5.1.64, 4.1.1.71, 4.1.3.-
   2-Oxoglutarate + H+ + Isochorismate -> Pyruvate + CO2 + SHCHC  (cytosol_0)
   Genes: unknown gene

310. biotin-carboxyl-carrier-protein:carbon-dioxide ligase (ADP-forming), EC 6.3.4.14
   ATP + H2CO3 + Holo-[carboxylase] -> ADP + Phosphate + H+ + Carboxybiotin-carboxyl-carrier protein  (cytosol_0)
   Genes: (Psychrobacter_sp._A36_bc80__testmultiplegenomes.RAST.CDS.2344 or Psychrobacter_sp._A36_bc80__testmultiplegenomes.RAST.CDS.2552 or Psychrobacter_sp._A36_bc80__testmultiplegenomes.RAST.CDS.2543) and (Psychrobacter_sp._A36_bc80__testmultiplegenomes.RAST.CDS.2544 or Psychrobacter_sp._A36_bc80__testmultiplegenomes.RAST.CDS.2342 or Psychrobacter_sp._A36_bc80__testmultiplegenomes.RAST.CDS.2343)

311. Acetyl-CoA:carbon-dioxide ligase (ADP-forming), EC 6.4.1.2
   Acetyl-CoA + Carboxybiotin-carboxyl-carrier protein -> Malonyl-CoA + Holo-[carboxylase]  (cytosol_0)
   Genes: Psychrobacter_sp._A36_bc80__testmultiplegenomes.RAST.CDS.362 and Psychrobacter_sp._A36_bc80__testmultiplegenomes.RAST.CDS.3813

312. AMP sulfite thioredoxin disulfide oxidoreductaseadenosine 5 phosphosulfate forming, EC 1.8.4.10
   APS + trdrd -> AMP + H+ + Sulfite + trdox  (cytosol_0)
   Genes: Psychrobacter_sp._A36_bc80__testmultiplegenomes.RAST.CDS.2656

313. peptide-methionine:thioredoxin-disulfide S-oxidoreductase, EC 1.8.4.12
   H2O + trdox + Peptide-L-methionine <-> trdrd + Peptide-L-methionine (R)-S-oxide  (cytosol_0)
   Genes: Psychrobacter_sp._A36_bc80__testmultiplegenomes.RAST.CDS.3300 or Psychrobacter_sp._A36_bc80__testmultiplegenomes.RAST.CDS.2728 or Psychrobacter_sp._A36_bc80__testmultiplegenomes.RAST.CDS.2727 or Psychrobacter_sp._A36_bc80__testmultiplegenomes.RAST.CDS.2236 or Psychrobacter_sp._A36_bc80__testmultiplegenomes.RAST.CDS.2726 or Psychrobacter_sp._A36_bc80__testmultiplegenomes.RAST.CDS.2235 or Psychrobacter_sp._A36_bc80__testmultiplegenomes.RAST.CDS.2725

314. hydrogen peroxide reductase (thioredoxin), EC 1.11.1.-
   H2O2 + trdrd -> 2 H2O + trdox  (cytosol_0)
   Genes: Psychrobacter_sp._A36_bc80__testmultiplegenomes.RAST.CDS.2082

315. acetyl phosphate ammonia thioredoxin disulfide oxidoreductaseglycine forming, EC 1.21.4.2
   Acetylphosphate + NH3 + trdox + H2O -> H+ + trdrd + Phosphate + Glycine  (cytosol_0)
   Genes: unknown gene